Terpenoid backbone biosynthesis in Acetivibrio clariflavus DSM 19732
Subsystem of KBase model GCF_000237085.1, a genome-scale metabolic model of Acetivibrio clariflavus DSM 19732. It holds 13 reactions and 9 genes.
The model file names no subsystems; reactions are grouped by the subsystem or pathway that their identifiers have in BiGG, VMH, KEGG or MetaCyc, so a group may be only a fragment of its pathway.

1. dimethyallyl diphosphate:NADP+ oxidoreductase (rxn04996_c0), EC 1.17.1.2
   NADPH + H+ + 1-Hydroxy-2-methyl-2-butenyl 4-diphosphate => H2O + NADP + DMAPP  (cytosol)
   Genes: CLOCL_RS09000
   KEGG R07219

2. Isopentenyl-diphosphate delta3-delta2-isomerase (rxn00830_c0), EC 5.3.3.2
   Isopentenyldiphosphate <=> DMAPP  (cytosol)
   Genes: CLOCL_RS04185
   KEGG R01123

3. Dimethylallyl-diphosphate:isopentenyl-diphosphate (rxn01213_c0), EC 2.5.1.1
   Isopentenyldiphosphate + DMAPP => PPi + H+ + Geranyldiphosphate  (cytosol)
   Genes: CLOCL_RS10040
   KEGG R01658

4. Geranyl-diphosphate:isopentenyl-diphosphate geranyltrans-transferase (rxn01466_c0), EC 2.5.1.10
   Isopentenyldiphosphate + Geranyldiphosphate => PPi + H+ + Farnesyldiphosphate  (cytosol)
   Genes: CLOCL_RS10040
   KEGG R02003

5. trans,trans-Farnesyl-diphosphate:isopentenyl-diphosphate farnesyltranstransferase (rxn01486_c0), EC 2.5.1.29
   Isopentenyldiphosphate + Farnesyldiphosphate => PPi + H+ + Geranylgeranyl diphosphate  (cytosol)
   Genes: CLOCL_RS12570
   KEGG R02061

6. Undecaprenyl diphosphate synthase (rxn09345_c0), EC 2.5.1.31
   8 Isopentenyldiphosphate + Farnesyldiphosphate <=> 8 PPi + 8 H+ + Bactoprenyl diphosphate  (cytosol)
   Genes: CLOCL_RS12000

7. 1-Deoxy-D-xylulose-5-phosphate isomeroreductase (rxn03958_c0), EC 1.1.1.267
   NADP + 2-C-methyl-D-erythritol4-phosphate <=> NADPH + H+ + 1-deoxy-D-xylulose5-phosphate  (cytosol)
   Genes: CLOCL_RS11990
   KEGG R05688

8. 1-hydroxy-2-methyl-2-(E)-butenyl 4-diphosphate reductase (dmpp) (rxn08352_c0), EC 1.17.1.2
   NADH + H+ + 1-Hydroxy-2-methyl-2-butenyl 4-diphosphate => H2O + NAD + DMAPP  (cytosol)
   Genes: CLOCL_RS09000
   KEGG R08210

9. isopentenyl-diphosphate:NAD+ oxidoreductase (rxn08756_c0), EC 1.17.1.2
   NADH + H+ + 1-Hydroxy-2-methyl-2-butenyl 4-diphosphate => H2O + NAD + Isopentenyldiphosphate  (cytosol)
   Genes: CLOCL_RS09000
   KEGG R08209

10. CTP: 2-C-Methyl-D-erythritol 4-phosphate cytidylyltransferase (rxn03907_c0), EC 2.7.7.60
   CTP + 2-C-methyl-D-erythritol4-phosphate <=> PPi + 4--cytidine5-diphospho-2-C-methyl-D-erythritol  (cytosol)
   Genes: CLOCL_RS02760
   KEGG R05633

11. ATP:4-(Cytidine 5'-diphospho)-2-C-methyl-D-erythritol 2-phosphotransferase (rxn03908_c0), EC 2.7.1.148
   ATP + 4--cytidine5-diphospho-2-C-methyl-D-erythritol <=> ADP + H+ + 2-phospho-4--cytidine5-diphospho-2-C-methyl-D-erythritol  (cytosol)
   Genes: CLOCL_RS00165
   KEGG R05634

12. 2-Phospho-4-(cytidine 5'-diphospho)-2-C-methyl-D-erythritol CMP-lyase (cyclizing) (rxn03910_c0), EC 4.6.1.12
   2-phospho-4--cytidine5-diphospho-2-C-methyl-D-erythritol <=> CMP + 2-C-methyl-D-erythritol2-4-cyclodiphosphate  (cytosol)
   Genes: CLOCL_RS02785
   KEGG R05637

13. isopentenyl-diphosphate:NAD(P)+ oxidoreductase (rxn04113_c0), EC 1.17.1.2
   NADPH + H+ + 1-Hydroxy-2-methyl-2-butenyl 4-diphosphate => H2O + NADP + Isopentenyldiphosphate  (cytosol)
   Genes: CLOCL_RS09000
   KEGG R05884